# Teichoic acid biosynthesis - Bacillus cereus AH187
KEGG pathway bcr00552
Organism: Bacillus cereus AH187 (Prokaryotes > Bacteria > Bacilli > Bacillus)
Projected from a reference pathway through KEGG orthologs, so not all of it need apply to this organism.
Only part of this genome's gene assignments is listed here.
Class: Metabolism > Glycan biosynthesis and metabolism

Reactions
di-trans,poly-cis-Undecaprenyl diphosphate => di-trans,poly-cis-Undecaprenyl phosphate. di-trans,poly-cis-Undecaprenyl diphosphate + H2O <=> di-trans,poly-cis-Undecaprenyl phosphate + Orthophosphate (R05627, EC 3.6.1.27). Catalysed by undecaprenyl-diphosphatase: BCAH187_A0810, bacA2 (BCAH187_A1542), BCAH187_A2769; undecaprenyl-diphosphatase: BCAH187_A2716, BCAH187_A2785, BCAH187_A4897.
D-Alanine + (DAG)1 (Glc)2 (GlcNAc)1 (Gro)2 (*)1 (P)2 => (Ala)1 (DAG)1 (Glc)2 (GlcNAc)1 (Gro)2 (*)1 (P)2. ATP + D-Alanine + G13185 <=> AMP + Diphosphate + G13186 (R12812, EC 6.1.1.13). Catalysed by D-alanine--poly(phosphoribitol) ligase subunit 1: dltA (BCAH187_A1530); membrane protein involved in D-alanine export: dltB (BCAH187_A1529); D-alanine transfer protein: dltD (BCAH187_A1527), dltD2 (BCAH187_A2894); D-alanine--poly(phosphoribitol) ligase subunit 2: dltC (BCAH187_A1528).
D-Alanine + (DAG)1 (Gal)2 (Glc)1 (Gro)2 (*)1 (P)2 => (Ala)1 (DAG)1 (Gal)2 (Glc)1 (Gro)2 (*)1 (P)2. ATP + D-Alanine + G13192 <=> AMP + Diphosphate + G13193 (R12904, EC 6.1.1.13). Catalysed by D-alanine--poly(phosphoribitol) ligase subunit 1: dltA; membrane protein involved in D-alanine export: dltB; D-alanine transfer protein: dltD, dltD2; D-alanine--poly(phosphoribitol) ligase subunit 2: dltC.
UDP-N-acetyl-D-glucosamine + di-trans,poly-cis-Undecaprenyl phosphate => N-Acetyl-alpha-D-glucosaminyl-diphospho-ditrans,octacis-undecaprenol. UDP-N-acetyl-D-glucosamine + di-trans,poly-cis-Undecaprenyl phosphate <=> N-Acetyl-alpha-D-glucosaminyl-diphospho-ditrans,octacis-undecaprenol + UMP (R12859, EC 2.7.8.33). Catalysed by UDP-GlcNAc:undecaprenyl-phosphate/decaprenyl-phosphate GlcNAc-1-phosphate transferase: BCAH187_A5367.
N-Acetyl-alpha-D-glucosaminyl-diphospho-ditrans,octacis-undecaprenol + UDP-N-acetyl-D-mannosamine => N-Acetyl-beta-D-mannosaminyl-(1->4)-N-acetyl-alpha-D-glucosaminyl-diphospho-ditrans,octacis-undecaprenol. UDP-N-acetyl-D-mannosamine + N-Acetyl-alpha-D-glucosaminyl-diphospho-ditrans,octacis-undecaprenol <=> N-Acetyl-beta-D-mannosaminyl-(1->4)-N-acetyl-alpha-D-glucosaminyl-diphospho-ditrans,octacis-undecaprenol + UDP (R06129, EC 2.4.1.187). Catalysed by N-acetylglucosaminyldiphosphoundecaprenol N-acetyl-beta-D-mannosaminyltransferase: BCAH187_A2916, BCAH187_A5600.
D-Alanine + alpha-Glycosylated WTA => (Ala)1 (Glc)1 (GlcNAc)1 (Gro)2 (ManNAc)1 (*)1 (P)2 (PP-Und)1. ATP + D-Alanine + alpha-Glycosylated WTA <=> AMP + Diphosphate + G13180 (R12863, EC 6.1.1.13). Catalysed by D-alanine--poly(phosphoribitol) ligase subunit 1: dltA; membrane protein involved in D-alanine export: dltB; D-alanine transfer protein: dltD, dltD2; D-alanine--poly(phosphoribitol) ligase subunit 2: dltC.
D-Alanine + beta-Glycosylated WTA => (Ala)1 (Glc)1 (GlcNAc)1 (Gro)1 (ManNAc)1 (Rib-ol)2 (*)1 (P)3 (PP-Und)1. ATP + D-Alanine + beta-Glycosylated WTA <=> AMP + Diphosphate + G13171 (R12867, EC 6.1.1.13). Catalysed by D-alanine--poly(phosphoribitol) ligase subunit 1: dltA; membrane protein involved in D-alanine export: dltB; D-alanine transfer protein: dltD, dltD2; D-alanine--poly(phosphoribitol) ligase subunit 2: dltC.
D-Alanine + alpha-O-GlcNAcylated WTA => (Ala)1 (GlcNAc)2 (Gro)2 (ManNAc)1 (Rib-ol)1 (*)1 (P)3 (PP-Und)1. ATP + D-Alanine + alpha-O-GlcNAcylated WTA <=> AMP + Diphosphate + G13175 (R12871, EC 6.1.1.13). Catalysed by D-alanine--poly(phosphoribitol) ligase subunit 1: dltA; membrane protein involved in D-alanine export: dltB; D-alanine transfer protein: dltD, dltD2; D-alanine--poly(phosphoribitol) ligase subunit 2: dltC.
D-Alanine + beta-O-GlcNAcylated WTA => (Ala)1 (GlcNAc)2 (Gro)2 (ManNAc)1 (Rib-ol)1 (*)1 (P)3 (PP-Und)1. ATP + D-Alanine + beta-O-GlcNAcylated WTA <=> AMP + Diphosphate + G13177 (R12873, EC 6.1.1.13). Catalysed by D-alanine--poly(phosphoribitol) ligase subunit 1: dltA; membrane protein involved in D-alanine export: dltB; D-alanine transfer protein: dltD, dltD2; D-alanine--poly(phosphoribitol) ligase subunit 2: dltC.
D-Alanine + (GlcNAc)2 (Gro)2 (ManNAc)1 (Rib-ol)1 (*)1 (P)3 (PP-Und)1 => (Ala)1 (GlcNAc)2 (Gro)2 (ManNAc)1 (Rib-ol)1 (*)1 (P)3 (PP-Und)1. ATP + D-Alanine + G13178 <=> AMP + Diphosphate + G13179 (R12875, EC 6.1.1.13). Catalysed by D-alanine--poly(phosphoribitol) ligase subunit 1: dltA; membrane protein involved in D-alanine export: dltB; D-alanine transfer protein: dltD, dltD2; D-alanine--poly(phosphoribitol) ligase subunit 2: dltC.
UDP-N-acetyl-alpha-D-glucosamine => UDP-2-acetamido-4-dehydro-2,6-dideoxyglucose. UDP-N-acetyl-alpha-D-glucosamine <=> UDP-2-acetamido-4-dehydro-2,6-dideoxyglucose + H2O (R10266, EC 4.2.1.135). Catalysed by UDP-N-acetylglucosamine 4,6-dehydratase: BCAH187_A5448.
UDP-D-glucose + 1,2-Diacyl-sn-glycerol => beta-Glc-DAG. UDP-D-glucose + 1,2-Diacyl-sn-glycerol <=> UDP + beta-Glc-DAG (R12898, EC 2.4.1.315). Catalysed by processive 1,2-diacylglycerol beta-glucosyltransferase: BCAH187_A0567.
UDP-D-glucose + beta-Glc-DAG => Glc2-DAG. UDP-D-glucose + beta-Glc-DAG <=> UDP + Glc2-DAG (R12899, EC 2.4.1.315). Catalysed by processive 1,2-diacylglycerol beta-glucosyltransferase: BCAH187_A0567.
Phosphatidylglycerol + Glc2-DAG => GroP-Glc2DAG. Phosphatidylglycerol + Glc2-DAG <=> 1,2-Diacyl-sn-glycerol + GroP-Glc2DAG (R12900, EC 2.7.8.20). Catalysed by lipoteichoic acid synthase: BCAH187_A1576, BCAH187_A2993, BCAH187_A3804, BCAH187_A5404.
Phosphatidylglycerol + GroP-Glc2DAG => Polyglycerolphosphate lipoteichoic acid. n Phosphatidylglycerol + GroP-Glc2DAG <=> n 1,2-Diacyl-sn-glycerol + Polyglycerolphosphate lipoteichoic acid (R12901). Catalysed by lipoteichoic acid synthase: BCAH187_A1576, BCAH187_A2993, BCAH187_A3804, BCAH187_A5404.
Phosphatidylglycerol + GroP-Gal-Glc-DAG => Polyglycerolphosphate lipoteichoic acid. n Phosphatidylglycerol + GroP-Gal-Glc-DAG <=> n 1,2-Diacyl-sn-glycerol + Polyglycerolphosphate lipoteichoic acid (R12813). Catalysed by lipoteichoic acid synthase: BCAH187_A1576, BCAH187_A2993, BCAH187_A3804, BCAH187_A5404.

Other genes on the map
BCAH187_A3613: transcription antiterminator, LytR family [K01005; EC 2.7.8.-]
